One subsystem of P1_C12 (Mvgnu/glyclact), a genome-scale metabolic model of an organism or community that the file does not name: 3 reactions and 1 gene.
The model file names no subsystems; reactions are grouped by the subsystem or pathway that their identifiers have in BiGG, VMH, KEGG or MetaCyc, so a group may be only a fragment of its pathway.

- Hydrogen peroxide + Methanol → Formaldehyde + 2 H2O in the cytosol. Peroxidase (multiple substrates) (EC 1.11.1.21, 1.11.1.6, 1.11.1.7), no gene assigned. Rhea 30691, 30692; KEGG R00602; MetaNetX MNXR103159.
- Carboxymycobactin T (R=8 carbon, final carbon is carboxyl group) [cytosol] + Iron (Fe3+) [extracellular space] → Iron(III) chelated carboxymycobactin T (R=8 carbon, final carbon is carboxyl group) [cytosol]. CMCBTFL, encoded by FDLLJNEI_01581. MetaNetX MNXR96798.
- Iron(III) chelated carboxymycobactin T (R=8 carbon, final carbon is carboxyl group) → Carboxymycobactin T (R=8 carbon, final carbon is carboxyl group) + Iron (Fe3+) + H+ in the cytosol. CMCBTFU, encoded by FDLLJNEI_01581. MetaNetX MNXR96799.

Subsystem: Redox Metabolism